A KEGG organism pathway
Organism: Methanothermobacter sp. THM-2 (Prokaryotes > Archaea > Methanobacteriota > Methanothermobacter)
Projected from a reference pathway through KEGG orthologs, so not all of it need apply to this organism.
Only part of this genome's gene assignments is listed here. (part 2 of 4)

Reaction sequence 18
  Alternative to steps 1-3: Pyruvate <=> Acetyl-CoA. Pyruvate + CoA + NAD+ <=> Acetyl-CoA + CO2 + NADH + H+ (R00209, EC 1.2.1.104). Catalysed by dihydrolipoyl dehydrogenase: FZP68_05855. Alternatively: 2 Reduced ferredoxin + Acetyl-CoA + CO2 + 2 H+ <=> 2 Oxidized ferredoxin + Pyruvate + CoA (R01196, EC 1.2.7.1, 1.2.7.11). Catalysed by pyruvate ferredoxin oxidoreductase alpha subunit: porA (FZP68_06290); pyruvate ferredoxin oxidoreductase beta subunit: FZP68_06285; pyruvate ferredoxin oxidoreductase delta subunit: FZP68_06295; pyruvate ferredoxin oxidoreductase gamma subunit: FZP68_06300; 2-oxoglutarate/2-oxoacid ferredoxin oxidoreductase subunit alpha: FZP68_03875, FZP68_04775; 2-oxoglutarate/2-oxoacid ferredoxin oxidoreductase subunit beta: FZP68_03870, FZP68_04780.
(4) Enzyme N6-(dihydrolipoyl)lysine <=> Enzyme N6-(lipoyl)lysine. Enzyme N6-(dihydrolipoyl)lysine + NAD+ <=> Enzyme N6-(lipoyl)lysine + NADH + H+ (R07618, EC 1.8.1.4). Catalysed by dihydrolipoyl dehydrogenase: FZP68_05855.

Reaction sequence 19
(1) Carbamoyl phosphate + L-Ornithine <=> L-Citrulline. Carbamoyl phosphate + L-Ornithine <=> Orthophosphate + L-Citrulline (R01398, EC 2.1.3.3). Catalysed by ornithine carbamoyltransferase: argF (FZP68_01795).
(2) L-Citrulline + L-Aspartate <=> N-(L-Arginino)succinate. ATP + L-Citrulline + L-Aspartate <=> AMP + Diphosphate + N-(L-Arginino)succinate (R01954, EC 6.3.4.5). Catalysed by argininosuccinate synthase: FZP68_02725.
(3) N-(L-Arginino)succinate <=> L-Arginine + Fumarate. N-(L-Arginino)succinate <=> Fumarate + L-Arginine (R01086, EC 4.3.2.1). Catalysed by argininosuccinate lyase: argH (FZP68_08290).

Reaction sequence 20
(1) Phosphoenolpyruvate + CO2 <=> Oxaloacetate. Orthophosphate + Oxaloacetate <=> H2O + Phosphoenolpyruvate + CO2 (R00345, EC 4.1.1.31). Catalysed by phosphoenolpyruvate carboxylase: FZP68_04305.
(2) Oxaloacetate <=> (S)-Malate. (S)-Malate + NAD+ <=> Oxaloacetate + NADH + H+ (R00342, EC 1.1.1.37). Catalysed by malate dehydrogenase: FZP68_07900.

Reaction sequence 21
(1) UDP-N-acetyl-alpha-D-glucosamine <=> UDP-N-acetyl-D-mannosamine (R00420, EC 5.1.3.14). Catalysed by UDP-N-acetylglucosamine 2-epimerase (non-hydrolysing): FZP68_00440.
(2) UDP-N-acetyl-D-mannosamine <=> UDP-N-acetyl-D-mannosaminouronate. UDP-N-acetyl-D-mannosamine + 2 NAD+ + H2O <=> UDP-N-acetyl-D-mannosaminouronate + 2 NADH + 2 H+ (R03317, EC 1.1.1.336). Catalysed by UDP-N-acetyl-D-mannosaminuronic acid dehydrogenase: FZP68_00445.

Reaction sequence 22 (genes listed for only part of it)
(1) 2-Oxoglutarate + Acetyl-CoA <=> (R)-2-Hydroxybutane-1,2,4-tricarboxylate. Acetyl-CoA + H2O + 2-Oxoglutarate <=> (R)-2-Hydroxybutane-1,2,4-tricarboxylate + CoA (R00271, EC 2.3.3.14). Catalysed by methanogen homocitrate synthase: FZP68_05780.
(2) (R)-2-Hydroxybutane-1,2,4-tricarboxylate <=> (Z)-But-1-ene-1,2,4-tricarboxylate. (R)-2-Hydroxybutane-1,2,4-tricarboxylate <=> (Z)-But-1-ene-1,2,4-tricarboxylate + H2O (R03444, EC 4.2.1.114). Catalysed by methanogen homoaconitase large subunit: FZP68_05785; methanogen homoaconitase small subunit: FZP68_00480.
(3) (Z)-But-1-ene-1,2,4-tricarboxylate <=> Homoisocitrate. Homoisocitrate <=> (Z)-But-1-ene-1,2,4-tricarboxylate + H2O (R04371, EC 4.2.1.114). Catalysed by methanogen homoaconitase large subunit: FZP68_05785; methanogen homoaconitase small subunit: FZP68_00480.
  Alternative to steps 2-3: (R)-2-Hydroxybutane-1,2,4-tricarboxylate <=> Homoisocitrate (R09720, EC 4.2.1.114). Catalysed by methanogen homoaconitase large subunit: FZP68_05785; methanogen homoaconitase small subunit: FZP68_00480.
(4) Homoisocitrate <=> 2-Oxoadipate. Reaction R01934.
(5) 2-Oxoadipate + Acetyl-CoA <=> (R)-(Homo)2-citrate. 2-Oxoadipate + Acetyl-CoA + H2O <=> (R)-(Homo)2-citrate + CoA (R08331, EC 2.3.3.-). Catalysed by methanogen homocitrate synthase: FZP68_05780.
(6) (R)-(Homo)2-citrate <=> cis-(Homo)2-aconitate. (R)-(Homo)2-citrate <=> cis-(Homo)2-aconitate + H2O (R10392, EC 4.2.1.114). Catalysed by methanogen homoaconitase large subunit: FZP68_05785; methanogen homoaconitase small subunit: FZP68_00480.
(7) cis-(Homo)2-aconitate <=> (-)-threo-Iso(homo)2-citrate. cis-(Homo)2-aconitate + H2O <=> (-)-threo-Iso(homo)2-citrate (R10393, EC 4.2.1.114). Catalysed by methanogen homoaconitase large subunit: FZP68_05785; methanogen homoaconitase small subunit: FZP68_00480.
  Alternative to steps 6-7: (R)-(Homo)2-citrate <=> (-)-threo-Iso(homo)2-citrate (R10391, EC 4.2.1.114). Catalysed by methanogen homoaconitase large subunit: FZP68_05785; methanogen homoaconitase small subunit: FZP68_00480.
(8) (-)-threo-Iso(homo)2-citrate <=> 2-Oxopimelate. Reaction R08214.
(9) 2-Oxopimelate + Acetyl-CoA <=> (R)-(Homo)3-citrate. 2-Oxopimelate + Acetyl-CoA + H2O <=> (R)-(Homo)3-citrate + CoA (R08332, EC 2.3.3.-). Catalysed by methanogen homocitrate synthase: FZP68_05780.
(10) (R)-(Homo)3-citrate <=> cis-(Homo)3-aconitate. (R)-(Homo)3-citrate <=> cis-(Homo)3-aconitate + H2O (R10395, EC 4.2.1.114). Catalysed by methanogen homoaconitase large subunit: FZP68_05785; methanogen homoaconitase small subunit: FZP68_00480.
(11) cis-(Homo)3-aconitate <=> (-)-threo-Iso(homo)3-citrate. cis-(Homo)3-aconitate + H2O <=> (-)-threo-Iso(homo)3-citrate (R10396, EC 4.2.1.114). Catalysed by methanogen homoaconitase large subunit: FZP68_05785; methanogen homoaconitase small subunit: FZP68_00480.
  Alternative to steps 10-11: (R)-(Homo)3-citrate <=> (-)-threo-Iso(homo)3-citrate (R10394, EC 4.2.1.114). Catalysed by methanogen homoaconitase large subunit: FZP68_05785; methanogen homoaconitase small subunit: FZP68_00480.
(12) (-)-threo-Iso(homo)3-citrate <=> 2-Oxosuberate. Reaction R08215.

Reaction sequence 23 (genes listed for only part of it)
(1) Uroporphyrinogen III <=> Precorrin 2. 2 S-Adenosyl-L-methionine + Uroporphyrinogen III <=> 2 S-Adenosyl-L-homocysteine + Precorrin 2 (R03194, EC 2.1.1.107). Catalysed by uroporphyrin-III C-methyltransferase: cobA (FZP68_07795).
(2) Precorrin 2 <=> Sirohydrochlorin. Precorrin 2 + NAD+ <=> Sirohydrochlorin + NADH + H+ (R03947, EC 1.3.1.76). Catalysed by precorrin-2 dehydrogenase: FZP68_03975.
(3) Sirohydrochlorin <=> Cobalt-sirohydrochlorin. Sirohydrochlorin + Cobalt ion <=> Cobalt-sirohydrochlorin + 2 H+ (R05807, EC 4.99.1.3). Catalysed by sirohydrochlorin cobalto/nickelchelatase: cfbA (FZP68_02025).
(4) Cobalt-sirohydrochlorin <=> Cobalt-factor III. Cobalt-sirohydrochlorin + S-Adenosyl-L-methionine <=> Cobalt-factor III + S-Adenosyl-L-homocysteine (R05808, EC 2.1.1.151). Catalysed by precorrin-2/cobalt-factor-2 C20-methyltransferase: cobI (FZP68_02250).
(5) Cobalt-factor III <=> Cobalt-precorrin 4. S-Adenosyl-L-methionine + Cobalt-factor III + Reduced acceptor <=> S-Adenosyl-L-homocysteine + Cobalt-precorrin 4 + Acceptor (R11580, EC 2.1.1.272). Catalysed by precorrin-3B C17-methyltransferase / cobalt-factor III methyltransferase: cobJ (FZP68_01995).
(6) Cobalt-precorrin 4 <=> Cobalt-precorrin 5A. Cobalt-precorrin 4 + S-Adenosyl-L-methionine <=> Cobalt-precorrin 5A + S-Adenosyl-L-homocysteine (R05810, EC 2.1.1.271). Catalysed by precorrin-4/cobalt-precorrin-4 C11-methyltransferase: cobM (FZP68_05070).
(7) Cobalt-precorrin 5A <=> Cobalt-precorrin 5B. Reaction R07772.
(8) Cobalt-precorrin 5B <=> Cobalt-precorrin 6. Cobalt-precorrin 5B + S-Adenosyl-L-methionine <=> Cobalt-precorrin 6 + S-Adenosyl-L-homocysteine (R07773, EC 2.1.1.195). Catalysed by cobalt-precorrin-5B (C1)-methyltransferase: cbiD (FZP68_00585).
(9) Cobalt-precorrin 6 <=> Cobalt-dihydro-precorrin 6. Cobalt-precorrin 6 + NADH + H+ <=> Cobalt-dihydro-precorrin 6 + NAD+ (R05812, EC 1.3.1.106). Catalysed by precorrin-6A/cobalt-precorrin-6A reductase: cobK (FZP68_04030).
(10) Cobalt-dihydro-precorrin 6 <=> Cobalt-precorrin 7. Cobalt-dihydro-precorrin 6 + S-Adenosyl-L-methionine <=> Cobalt-precorrin 7 + S-Adenosyl-L-homocysteine + CO2 (R07774, EC 2.1.1.196). Catalysed by cobalt-precorrin-6B (C15)-methyltransferase: cbiT (FZP68_07685).
(11) Cobalt-precorrin 7 <=> Cobalt-precorrin 8. Cobalt-precorrin 7 + S-Adenosyl-L-methionine <=> Cobalt-precorrin 8 + S-Adenosyl-L-homocysteine (R07775, EC 2.1.1.289). Catalysed by cobalt-precorrin-7 (C5)-methyltransferase: FZP68_01485.
(12) Cobalt-precorrin 8 <=> Cobyrinate. Reaction R05814.
(13) Cobyrinate <=> Cob(II)yrinate a,c diamide. Cobyrinate + 2 L-Glutamine + 2 ATP + 2 H2O <=> Cob(II)yrinate a,c diamide + 2 L-Glutamate + 2 ADP + 2 Orthophosphate (R05815, EC 6.3.5.11). Catalysed by cobyrinic acid a,c-diamide synthase: cfbB (FZP68_01730).

Reaction sequence 24 (genes listed for only part of it)
(1) 5-Phospho-alpha-D-ribose 1-diphosphate <=> 1-(5-Phospho-D-ribosyl)-ATP. 1-(5-Phospho-D-ribosyl)-ATP + Diphosphate <=> ATP + 5-Phospho-alpha-D-ribose 1-diphosphate (R01071, EC 2.4.2.17). Catalysed by ATP phosphoribosyltransferase: FZP68_01525.
(2) 1-(5-Phospho-D-ribosyl)-ATP <=> Phosphoribosyl-AMP. 1-(5-Phospho-D-ribosyl)-ATP + H2O <=> Phosphoribosyl-AMP + Diphosphate (R04035, EC 3.6.1.31). Catalysed by phosphoribosyl-ATP pyrophosphohydrolase: FZP68_02590.
(3) Phosphoribosyl-AMP <=> 5-(5-Phospho-D-ribosylaminoformimino)-1-(5-phosphoribosyl)-imidazole-4-carboxamide. Phosphoribosyl-AMP + H2O <=> 5-(5-Phospho-D-ribosylaminoformimino)-1-(5-phosphoribosyl)-imidazole-4-carboxamide (R04037, EC 3.5.4.19). Catalysed by phosphoribosyl-AMP cyclohydrolase: hisI (FZP68_08170).
(4) 5-(5-Phospho-D-ribosylaminoformimino)-1-(5-phosphoribosyl)-imidazole-4-carboxamide <=> N-(5'-Phospho-D-1'-ribulosylformimino)-5-amino-1-(5''-phospho-D-ribosyl)-4-imidazolecarboxamide (R04640, EC 5.3.1.16). Catalysed by phosphoribosylformimino-5-aminoimidazole carboxamide ribotide isomerase: FZP68_00415, FZP68_01275.
(5) N-(5'-Phospho-D-1'-ribulosylformimino)-5-amino-1-(5''-phospho-D-ribosyl)-4-imidazolecarboxamide <=> D-erythro-1-(Imidazol-4-yl)glycerol 3-phosphate. N-(5'-Phospho-D-1'-ribulosylformimino)-5-amino-1-(5''-phospho-D-ribosyl)-4-imidazolecarboxamide + L-Glutamine <=> D-erythro-1-(Imidazol-4-yl)glycerol 3-phosphate + 1-(5'-Phosphoribosyl)-5-amino-4-imidazolecarboxamide + L-Glutamate (R04558, EC 4.3.2.10). Catalysed by imidazole glycerol-phosphate synthase subunit HisH: hisH (FZP68_01445).
(6) D-erythro-1-(Imidazol-4-yl)glycerol 3-phosphate <=> 3-(Imidazol-4-yl)-2-oxopropyl phosphate. D-erythro-1-(Imidazol-4-yl)glycerol 3-phosphate <=> 3-(Imidazol-4-yl)-2-oxopropyl phosphate + H2O (R03457, EC 4.2.1.19). Catalysed by imidazoleglycerol-phosphate dehydratase: hisB (FZP68_01700).
(7) 3-(Imidazol-4-yl)-2-oxopropyl phosphate <=> L-Histidinol phosphate. L-Histidinol phosphate + 2-Oxoglutarate <=> 3-(Imidazol-4-yl)-2-oxopropyl phosphate + L-Glutamate (R03243, EC 2.6.1.9). Catalysed by histidinol-phosphate aminotransferase: FZP68_05575.
(8) L-Histidinol phosphate <=> L-Histidinol. Reaction R03013.
(9) L-Histidinol <=> L-Histidinal. L-Histidinol + NAD+ <=> L-Histidinal + NADH + H+ (R03012, EC 1.1.1.23). Catalysed by histidinol dehydrogenase: hisD (FZP68_08065).
(10) L-Histidinal <=> L-Histidine. L-Histidinal + H2O + NAD+ <=> L-Histidine + NADH + H+ (R01163, EC 1.1.1.23). Catalysed by histidinol dehydrogenase: hisD.

Reaction sequence 25 (genes listed for only part of it)
(1) 5-Phospho-alpha-D-ribose 1-diphosphate + L-Glutamine <=> 5-Phosphoribosylamine. 5-Phosphoribosylamine + Diphosphate + L-Glutamate <=> L-Glutamine + 5-Phospho-alpha-D-ribose 1-diphosphate + H2O (R01072, EC 2.4.2.14). Catalysed by amidophosphoribosyltransferase: purF (FZP68_05290).
(2) 5-Phosphoribosylamine <=> 5'-Phosphoribosylglycinamide. ATP + 5-Phosphoribosylamine + Glycine <=> ADP + Orthophosphate + 5'-Phosphoribosylglycinamide (R04144, EC 6.3.4.13). Catalysed by phosphoribosylamine---glycine ligase: purD (FZP68_01800).
(3) 5'-Phosphoribosylglycinamide <=> 5'-Phosphoribosyl-N-formylglycinamide. Reaction R04325 or R06974.
(4) 5'-Phosphoribosyl-N-formylglycinamide <=> 2-(Formamido)-N1-(5'-phosphoribosyl)acetamidine. ATP + 5'-Phosphoribosyl-N-formylglycinamide + L-Glutamine + H2O <=> ADP + Orthophosphate + 2-(Formamido)-N1-(5'-phosphoribosyl)acetamidine + L-Glutamate (R04463, EC 6.3.5.3). Catalysed by phosphoribosylformylglycinamidine synthase subunit PurS: purS (FZP68_07805); phosphoribosylformylglycinamidine synthase subunit PurQ / glutaminase: purQ (FZP68_07800); phosphoribosylformylglycinamidine synthase subunit PurL: purL (FZP68_02135).
(5) 2-(Formamido)-N1-(5'-phosphoribosyl)acetamidine <=> Aminoimidazole ribotide. ATP + 2-(Formamido)-N1-(5'-phosphoribosyl)acetamidine <=> ADP + Orthophosphate + Aminoimidazole ribotide (R04208, EC 6.3.3.1). Catalysed by phosphoribosylformylglycinamidine cyclo-ligase: FZP68_03020.
(6) Aminoimidazole ribotide <=> 5-Carboxyamino-1-(5-phospho-D-ribosyl)imidazole. Reaction R07404.
(7) 5-Carboxyamino-1-(5-phospho-D-ribosyl)imidazole <=> 1-(5-Phospho-D-ribosyl)-5-amino-4-imidazolecarboxylate (R07405, EC 5.4.99.18). Catalysed by 5-(carboxyamino)imidazole ribonucleotide mutase: purE (FZP68_02045).
(8) 1-(5-Phospho-D-ribosyl)-5-amino-4-imidazolecarboxylate <=> 1-(5'-Phosphoribosyl)-5-amino-4-(N-succinocarboxamide)-imidazole. ATP + 1-(5-Phospho-D-ribosyl)-5-amino-4-imidazolecarboxylate + L-Aspartate <=> ADP + Orthophosphate + 1-(5'-Phosphoribosyl)-5-amino-4-(N-succinocarboxamide)-imidazole (R04591, EC 6.3.2.6). Catalysed by phosphoribosylaminoimidazole-succinocarboxamide synthase: FZP68_07810.
(9) 1-(5'-Phosphoribosyl)-5-amino-4-(N-succinocarboxamide)-imidazole <=> 1-(5'-Phosphoribosyl)-5-amino-4-imidazolecarboxamide. 1-(5'-Phosphoribosyl)-5-amino-4-(N-succinocarboxamide)-imidazole <=> Fumarate + 1-(5'-Phosphoribosyl)-5-amino-4-imidazolecarboxamide (R04559, EC 4.3.2.2). Catalysed by adenylosuccinate lyase: FZP68_01370.
(10) 1-(5'-Phosphoribosyl)-5-amino-4-imidazolecarboxamide <=> 1-(5'-Phosphoribosyl)-5-formamido-4-imidazolecarboxamide. Reaction R04560 or R06975.
(11) 1-(5'-Phosphoribosyl)-5-formamido-4-imidazolecarboxamide <=> IMP. IMP + H2O <=> 1-(5'-Phosphoribosyl)-5-formamido-4-imidazolecarboxamide (R01127, EC 3.5.4.10). Catalysed by IMP cyclohydrolase: purO (FZP68_03940).

Reaction sequence 26
(1) ADP <=> dADP. dADP + Thioredoxin disulfide + H2O <=> Thioredoxin + ADP (R02017, EC 1.17.4.1). Catalysed by ribonucleoside-diphosphate reductase alpha chain: FZP68_05320.
(2) dADP <=> dATP. ATP + dADP <=> ADP + dATP (R01137, EC 2.7.4.6). Catalysed by nucleoside-diphosphate kinase: FZP68_08235.
(3) New starting compound: GDP <=> dGDP. dGDP + Thioredoxin disulfide + H2O <=> GDP + Thioredoxin (R02019, EC 1.17.4.1). Catalysed by ribonucleoside-diphosphate reductase alpha chain: FZP68_05320.
(4) dGDP <=> dGTP. ATP + dGDP <=> ADP + dGTP (R01857, EC 2.7.4.6). Catalysed by nucleoside-diphosphate kinase: FZP68_08235.
(5) New starting compound: CDP <=> dCDP. dCDP + Thioredoxin disulfide + H2O <=> Thioredoxin + CDP (R02024, EC 1.17.4.1). Catalysed by ribonucleoside-diphosphate reductase alpha chain: FZP68_05320.
(6) dCDP <=> dCTP. ATP + dCDP <=> ADP + dCTP (R02326, EC 2.7.4.6). Catalysed by nucleoside-diphosphate kinase: FZP68_08235.
(7) New starting compound: UDP <=> dUDP. dUDP + Thioredoxin disulfide + H2O <=> Thioredoxin + UDP (R02018, EC 1.17.4.1). Catalysed by ribonucleoside-diphosphate reductase alpha chain: FZP68_05320.
(8) dUDP <=> dUTP. ATP + dUDP <=> ADP + dUTP (R02331, EC 2.7.4.6). Catalysed by nucleoside-diphosphate kinase: FZP68_08235.

Reaction sequence 27 (genes listed for only part of it)
(1) Oxaloacetate <=> Phosphoenolpyruvate. Reaction R00431 or R00726 or R00341.
(2) Phosphoenolpyruvate <=> 2-Phospho-D-glycerate. 2-Phospho-D-glycerate <=> Phosphoenolpyruvate + H2O (R00658, EC 4.2.1.11). Catalysed by enolase 1/2/3: eno (FZP68_07375).
(3) 2-Phospho-D-glycerate <=> 3-Phospho-D-glycerate (R01518, EC 5.4.2.12). Catalysed by 2,3-bisphosphoglycerate-independent phosphoglycerate mutase: FZP68_05595, FZP68_08880.
(4) 3-Phospho-D-glycerate <=> 3-Phospho-D-glyceroyl phosphate. ATP + 3-Phospho-D-glycerate <=> ADP + 3-Phospho-D-glyceroyl phosphate (R01512, EC 2.7.2.3). Catalysed by phosphoglycerate kinase: pgk (FZP68_03810).
(5) 3-Phospho-D-glyceroyl phosphate <=> D-Glyceraldehyde 3-phosphate. D-Glyceraldehyde 3-phosphate + Orthophosphate + NAD+ <=> 3-Phospho-D-glyceroyl phosphate + NADH + H+ (R01061, EC 1.2.1.59). Catalysed by glyceraldehyde-3-phosphate dehydrogenase (NAD(P)+) (phosphorylating): FZP68_03995. Alternatively: D-Glyceraldehyde 3-phosphate + Orthophosphate + NADP+ <=> 3-Phospho-D-glyceroyl phosphate + NADPH + H+ (R01063, EC 1.2.1.59). Catalysed by glyceraldehyde-3-phosphate dehydrogenase (NAD(P)+) (phosphorylating): FZP68_03995.
(6) D-Glyceraldehyde 3-phosphate <=> Glycerone phosphate (R01015, EC 5.3.1.1). Catalysed by triosephosphate isomerase (TIM): tpiA (FZP68_03815).
(7) Glycerone phosphate + D-Glyceraldehyde 3-phosphate <=> D-Fructose 1,6-bisphosphate. D-Fructose 1,6-bisphosphate <=> Glycerone phosphate + D-Glyceraldehyde 3-phosphate (R01068, EC 4.1.2.13). Catalysed by fructose 1,6-bisphosphate aldolase/phosphatase: FZP68_06020; fructose-bisphosphate aldolase / 2-amino-3,7-dideoxy-D-threo-hept-6-ulosonate synthase: FZP68_04960.
(8) D-Fructose 1,6-bisphosphate <=> D-Fructose 6-phosphate. D-Fructose 1,6-bisphosphate + H2O <=> D-Fructose 6-phosphate + Orthophosphate (R00762, EC 3.1.3.11). Catalysed by fructose 1,6-bisphosphate aldolase/phosphatase: FZP68_06020.

Reaction sequence 28 (genes listed for only part of it)
(1) Acetyl-CoA <=> Pyruvate. Reaction R01196 (porA, FZP68_06285, FZP68_06295, FZP68_06300, FZP68_03875, FZP68_04775, FZP68_03870, FZP68_04780), as in the alternative to steps 1-3 of reaction sequence 18.
(2) Pyruvate <=> Phosphoenolpyruvate. ATP + Pyruvate + H2O <=> AMP + Phosphoenolpyruvate + Orthophosphate (R00199, EC 2.7.9.2). Catalysed by pyruvate, water dikinase: ppsA (FZP68_03455).
(3) Phosphoenolpyruvate <=> Oxaloacetate. Reaction R00345 (FZP68_04305), as in step 1 of reaction sequence 20.
  Alternative to steps 2-3: Pyruvate <=> Oxaloacetate. ATP + Pyruvate + HCO3- <=> ADP + Orthophosphate + Oxaloacetate (R00344, EC 6.4.1.1). Catalysed by pyruvate carboxylase subunit A: FZP68_07150; pyruvate carboxylase subunit B: oadA (FZP68_03510).
(4) Oxaloacetate <=> (S)-Malate. Reaction R00342 (FZP68_07900), as in step 2 of reaction sequence 20.
(5) (S)-Malate <=> Fumarate. (S)-Malate <=> Fumarate + H2O (R01082, EC 4.2.1.2). Catalysed by fumarate hydratase subunit alpha: FZP68_06270; fumarate hydratase subunit beta: FZP68_03465.
(6) Fumarate <=> Succinate. Reaction R02164 or R00402.
(7) Succinate <=> Succinyl-CoA. ATP + Succinate + CoA <=> ADP + Orthophosphate + Succinyl-CoA (R00405, EC 6.2.1.5). Catalysed by succinyl-CoA synthetase alpha subunit: sucD (FZP68_04915).
(8) Succinyl-CoA <=> 2-Oxoglutarate. 2 Reduced ferredoxin + Succinyl-CoA + CO2 + 2 H+ <=> 2 Oxidized ferredoxin + 2-Oxoglutarate + CoA (R01197, EC 1.2.7.11, 1.2.7.3). Catalysed by 2-oxoglutarate/2-oxoacid ferredoxin oxidoreductase subunit alpha: FZP68_03875, FZP68_04775; 2-oxoglutarate/2-oxoacid ferredoxin oxidoreductase subunit beta: FZP68_03870, FZP68_04780; 2-oxoglutarate ferredoxin oxidoreductase subunit delta: FZP68_03880; 2-oxoglutarate ferredoxin oxidoreductase subunit gamma: FZP68_03865.
(9) 2-Oxoglutarate <=> Isocitrate. Reaction R00267.
(10) Isocitrate <=> cis-Aconitate. Reaction R01900.
(11) cis-Aconitate <=> Citrate. Reaction R01325.
(12) Citrate <=> (3S)-Citryl-CoA. Reaction R01322.
(13) (3S)-Citryl-CoA <=> Oxaloacetate + Acetyl-CoA. Reaction R00354.

Reaction sequence 29 (genes listed for only part of it)
(1) Uroporphyrinogen III <=> Precorrin 2. Reaction R03194 (cobA), as in step 1 of reaction sequence 23.
(2) Precorrin 2 <=> Precorrin 3A. S-Adenosyl-L-methionine + Precorrin 2 <=> S-Adenosyl-L-homocysteine + Precorrin 3A + H+ (R03948, EC 2.1.1.130). Catalysed by precorrin-2/cobalt-factor-2 C20-methyltransferase: cobI.
(3) Precorrin 3A <=> Precorrin 3B. Reaction R05217.
(4) Precorrin 3B <=> Precorrin 4. S-Adenosyl-L-methionine + Precorrin 3B <=> S-Adenosyl-L-homocysteine + Precorrin 4 (R05180, EC 2.1.1.131). Catalysed by precorrin-3B C17-methyltransferase / cobalt-factor III methyltransferase: cobJ.
(5) Precorrin 4 <=> Precorrin 5. S-Adenosyl-L-methionine + Precorrin 4 <=> S-Adenosyl-L-homocysteine + Precorrin 5 (R05181, EC 2.1.1.133). Catalysed by precorrin-4/cobalt-precorrin-4 C11-methyltransferase: cobM.
(6) Precorrin 5 <=> Precorrin 6X. Reaction R05219.
(7) Precorrin 6X <=> Precorrin 6Y. Precorrin 6Y + NADP+ <=> Precorrin 6X + NADPH + H+ (R05150, EC 1.3.1.54). Catalysed by precorrin-6A/cobalt-precorrin-6A reductase: cobK.
(8) Precorrin 6Y <=> Precorrin 8X. Reaction R05149.
(9) Precorrin 8X <=> Hydrogenobyrinate. Reaction R05177.
(10) Hydrogenobyrinate <=> Hydrogenobyrinate a,c diamide. Hydrogenobyrinate + 2 L-Glutamine + 2 ATP + 2 H2O <=> Hydrogenobyrinate a,c diamide + 2 Orthophosphate + 2 L-Glutamate + 2 ADP (R05224, EC 6.3.5.9). Catalysed by cobyrinic acid a,c-diamide synthase: cfbB.
(11) Hydrogenobyrinate a,c diamide <=> Cob(II)yrinate a,c diamide. Hydrogenobyrinate a,c diamide + Cobalt ion + ATP + H2O <=> Cob(II)yrinate a,c diamide + Orthophosphate + ADP + H+ (R05227, EC 6.6.1.2). Catalysed by cobaltochelatase CobN: FZP68_00065, FZP68_01255, FZP68_04680.

Reaction sequence 30
(1) Chorismate <=> Anthranilate. Chorismate + Ammonia <=> Anthranilate + Pyruvate + H2O (R00985, EC 4.1.3.27). Catalysed by anthranilate synthase component I: trpE (FZP68_05870). Alternatively: Chorismate + L-Glutamine <=> Anthranilate + Pyruvate + L-Glutamate (R00986, EC 4.1.3.27). Catalysed by anthranilate synthase component I: trpE.
(2) Anthranilate <=> N-(5-Phospho-D-ribosyl)anthranilate. N-(5-Phospho-D-ribosyl)anthranilate + Diphosphate <=> Anthranilate + 5-Phospho-alpha-D-ribose 1-diphosphate (R01073, EC 2.4.2.18). Catalysed by anthranilate phosphoribosyltransferase: trpD (FZP68_05900).
(3) N-(5-Phospho-D-ribosyl)anthranilate <=> 1-(2-Carboxyphenylamino)-1-deoxy-D-ribulose 5-phosphate (R03509, EC 5.3.1.24). Catalysed by phosphoribosylanthranilate isomerase: FZP68_05885.
(4) 1-(2-Carboxyphenylamino)-1-deoxy-D-ribulose 5-phosphate <=> Indoleglycerol phosphate. 1-(2-Carboxyphenylamino)-1-deoxy-D-ribulose 5-phosphate <=> Indoleglycerol phosphate + CO2 + H2O (R03508, EC 4.1.1.48). Catalysed by indole-3-glycerol phosphate synthase: FZP68_05880.
(5) Indoleglycerol phosphate <=> L-Tryptophan. L-Serine + Indoleglycerol phosphate <=> L-Tryptophan + D-Glyceraldehyde 3-phosphate + H2O (R02722, EC 4.2.1.20). Catalysed by tryptophan synthase alpha chain: trpA (FZP68_05895); tryptophan synthase beta chain: trpB (FZP68_05890).

Reaction sequence 31
(1) L-Aspartate <=> Iminoaspartate. L-Aspartate + NAD+ <=> Iminoaspartate + NADH + H+ (R07410, EC 1.4.1.21). Catalysed by aspartate dehydrogenase: FZP68_04160. Alternatively: L-Aspartate + NADP+ <=> Iminoaspartate + NADPH + H+ (R07407, EC 1.4.1.21). Catalysed by aspartate dehydrogenase: FZP68_04160.
(2) Iminoaspartate <=> Quinolinate. Quinolinate + 2 H2O + Orthophosphate <=> Iminoaspartate + Glycerone phosphate (R04292, EC 2.5.1.72). Catalysed by quinolinate synthase: nadA (FZP68_06695).
(3) Quinolinate <=> Nicotinate D-ribonucleotide. Nicotinate D-ribonucleotide + Diphosphate + CO2 <=> Quinolinate + 5-Phospho-alpha-D-ribose 1-diphosphate (R03348, EC 2.4.2.19). Catalysed by nicotinate-nucleotide pyrophosphorylase (carboxylating): nadC (FZP68_06720).
(4) Nicotinate D-ribonucleotide <=> Deamino-NAD+. ATP + Nicotinate D-ribonucleotide <=> Diphosphate + Deamino-NAD+ (R03005, EC 2.7.7.1). Catalysed by nicotinamide-nucleotide adenylyltransferase: FZP68_07705.
(5) Deamino-NAD+ <=> NAD+. ATP + Deamino-NAD+ + Ammonia <=> AMP + Diphosphate + NAD+ (R00189, EC 6.3.1.5). Catalysed by NAD+ synthase: FZP68_01505.

Reaction sequence 32 (genes listed for only part of it)
(1) L-Aspartate <=> 4-Phospho-L-aspartate. Reaction R00480 (FZP68_00615), as in step 1 of reaction sequence 3.
(2) 4-Phospho-L-aspartate <=> L-Aspartate 4-semialdehyde. Reaction R02291 (asd), as in step 2 of reaction sequence 3.
(3) L-Aspartate 4-semialdehyde <=> L-Homoserine. L-Homoserine + NAD+ <=> L-Aspartate 4-semialdehyde + NADH + H+ (R01773, EC 1.1.1.3). Catalysed by homoserine dehydrogenase: FZP68_02835, FZP68_08875. Alternatively: L-Homoserine + NADP+ <=> L-Aspartate 4-semialdehyde + NADPH + H+ (R01775, EC 1.1.1.3). Catalysed by homoserine dehydrogenase: FZP68_02835, FZP68_08875.
(4) L-Homoserine <=> O-Succinyl-L-homoserine. Succinyl-CoA + L-Homoserine <=> CoA + O-Succinyl-L-homoserine (R01777, EC 2.3.1.46). Catalysed by homoserine O-acetyltransferase/O-succinyltransferase: FZP68_06665.
(5) O-Succinyl-L-homoserine <=> L-Cystathionine. Reaction R03260.
(6) From the product of step 3: L-Homoserine <=> O-Phospho-L-homoserine. Reaction R01771.
(7) O-Phospho-L-homoserine <=> L-Cystathionine. Reaction R13363.
(8) L-Cystathionine <=> L-Homocysteine. Reaction R01286.
(9) L-Homocysteine <=> L-Methionine. 5-Methyltetrahydropteroyltri-L-glutamate + L-Homocysteine <=> Tetrahydropteroyltri-L-glutamate + L-Methionine (R04405, EC 2.1.1.14). Catalysed by 5-methyltetrahydropteroyltriglutamate--homocysteine methyltransferase: FZP68_00750.

Reaction sequence 33 (genes listed for only part of it)
(1) L-Glutamyl-tRNA(Glu) <=> (S)-4-Amino-5-oxopentanoate. L-Glutamyl-tRNA(Glu) + NADPH + H+ <=> (S)-4-Amino-5-oxopentanoate + tRNA(Glu) + NADP+ (R04109, EC 1.2.1.70). Catalysed by glutamyl-tRNA reductase: FZP68_03980.
(2) (S)-4-Amino-5-oxopentanoate <=> 5-Aminolevulinate. Reaction R02272.
(3) 5-Aminolevulinate <=> Porphobilinogen. 2 5-Aminolevulinate <=> Porphobilinogen + 2 H2O (R00036, EC 4.2.1.24). Catalysed by porphobilinogen synthase: hemB (FZP68_00900).
(4) Porphobilinogen <=> Hydroxymethylbilane. 4 Porphobilinogen + H2O <=> Hydroxymethylbilane + 4 Ammonia (R00084, EC 2.5.1.61). Catalysed by hydroxymethylbilane synthase: hemC (FZP68_00270).
(5) Hydroxymethylbilane <=> Uroporphyrinogen III. Hydroxymethylbilane <=> Uroporphyrinogen III + H2O (R03165, EC 4.2.1.75). Catalysed by uroporphyrinogen-III synthase: FZP68_07790.
(6) Uroporphyrinogen III <=> Precorrin 2. Reaction R03194 (cobA), as in step 1 of reaction sequence 23.
(7) Precorrin 2 <=> Sirohydrochlorin. Reaction R03947 (FZP68_03975), as in step 2 of reaction sequence 23.
(8) Sirohydrochlorin <=> Siroheme. Reaction R02864.

Reaction sequence 34
(1) UDP <=> dUDP. Reaction R02018 (FZP68_05320), as in step 7 of reaction sequence 26.
(2) dUDP <=> dUTP. Reaction R02331 (FZP68_08235), as in step 8 of reaction sequence 26.
(3) dUTP <=> dUMP. dUTP + H2O <=> dUMP + Diphosphate (R02100, EC 3.6.1.23). Catalysed by dUTP diphosphatase: FZP68_05660.
(4) dUMP <=> dTMP. dUMP + 5,10-Methylenetetrahydrofolate <=> Dihydrofolate + dTMP (R02101, EC 2.1.1.45). Catalysed by thymidylate synthase: FZP68_00755.
(5) dTMP <=> dTDP. ATP + dTMP <=> ADP + dTDP (R02094, EC 2.7.4.9). Catalysed by dTMP kinase: FZP68_03535, tmk (FZP68_06425).
(6) dTDP <=> dTTP. ATP + dTDP <=> ADP + dTTP (R02093, EC 2.7.4.6). Catalysed by nucleoside-diphosphate kinase: FZP68_08235.

Reaction sequence 35 (genes listed for only part of it)
(1) 3-Methyl-2-oxobutanoic acid <=> 2-Dehydropantoate. Reaction R01226.
(2) 2-Dehydropantoate <=> (R)-Pantoate. Reaction R02472.
(3) (R)-Pantoate <=> (R)-4-Phosphopantoate. ATP + (R)-Pantoate <=> ADP + (R)-4-Phosphopantoate (R09378, EC 2.7.1.169). Catalysed by pantoate kinase: FZP68_04950.
(4) (R)-4-Phosphopantoate <=> D-4'-Phosphopantothenate. ATP + (R)-4-Phosphopantoate + beta-Alanine <=> AMP + Diphosphate + D-4'-Phosphopantothenate (R09379, EC 6.3.2.36). Catalysed by 4-phosphopantoate---beta-alanine ligase: FZP68_08965.

The pathway described above: Metabolic pathways - Methanothermobacter sp. THM-2
KEGG pathway metj01100
